One subsystem of AGORA2 Escherichia coli KTE206, a genome-scale metabolic model of Escherichia coli KTE206, version 2.01: 5 reactions and 6 genes.

1. 6-phospho-3-hexuloisomerase, EC 5.3.1.27
   D-arabino-6-Phospho-hex-3-ulose <=> D-Fructose 6-phosphate  (cytosol)
   Genes: WP_000339041.1 or (A15M_RS04360 or WP_001149592.1)
   MetaNetX MNXR85335

2. alpha,beta-Dihydroxyethyl-TPP:formaldehyde glycolaldehydetransferase
   alpha,beta-Dihydroxyethyl-ThDP + formaldehyde <=> glycerone + proton + Thiamine diphosphate  (cytosol)
   Genes: WP_000006804.1

3. D-Xylulose-5-phosphate:formaldehyde glycolaldehydetransferase
   formaldehyde + D-xylulose 5-phosphate(2-) <=> glycerone + Glyceraldehyde 3-phosphate  (cytosol)
   Genes: WP_000006804.1

4. formaldehyde dehydrogenase, EC 1.1.1, 1.1.1.284
   hydroxymethylglutathione + Nicotinamide adenine dinucleotide <=> S-formylglutathionate(1-) + proton + Nicotinamide adenine dinucleotide - reduced  (cytosol)
   Genes: WP_000842109.1 or A15M_RS19740
   MetaNetX MNXR2062

5. S-(hydroxymethyl)glutathione:NADP+ oxidoreductase, EC 1.1.1.284
   S-(hydroxymethyl)glutathione(1-) + Nicotinamide adenine dinucleotide phosphate <=> S-formylglutathionate(1-) + proton + Nicotinamide adenine dinucleotide phosphate - reduced  (cytosol)
   Genes: A15M_RS19740 or WP_000842109.1
   MetaNetX MNXR8605

Subsystem: Methane metabolism